Model Exported from COBRA Toolbox (emilpaulitz/PCM): Porphyrin metabolism
Organism: Arabidopsis thaliana
11 reactions and 9 genes.

- Uroporphyrinogen_III + 2 S-Adenosylmethionine + 1091.52 prot_Q42606 → Precorrin 2 + 2 Adenosylhomocysteine in the chloroplast. S-adenosyl-L-methionine:uroporphyrinogen-III C-methyltransferase (EC 2.1.1.107), encoded by UPM1. Imported from aragem model, gpr from Uniprot
- Uroporphyrinogen I + 38.1879 prot_O22886 → Coproporphyrinogen I + 4 CO2, carbon dioxide in the chloroplast. uroporphyrinogen I carboxy-lyase (EC 4.1.1.37), encoded by HEME2. Imported from aragem model, gpr from Uniprot
- Uroporphyrinogen I + 40.531 prot_Q93ZB6 → Coproporphyrinogen I + 4 CO2, carbon dioxide in the chloroplast. uroporphyrinogen I carboxy-lyase (EC 4.1.1.37), encoded by HEME1. Imported from aragem model, gpr from Uniprot
- Coproporphyrinogen_III + 2 S-Adenosylmethionine + 0.306794 prot_standard → 2 L-Methionine + Protoporphyrinogen_IX + 2 5'-Deoxyadenosine + 2 CO2, carbon dioxide in the chloroplast. coproporphyrinogen-III:S-adenosyl-L-methionine oxidoreductase(decarboxylating) (EC 1.3.98.3), no gene assigned. Evidence and GPR from Uniprot or BRENDA
- 3 O2, oxygen + Heme + 5 H+, proton + 3 [Reduced NADPH---hemoprotein reductase] + 28.605 prot_Q9LQC0 → 3 H2O, water + CO + Biliverdin + 3 [Oxidized NADPH---hemoprotein reductase] + Fe2+ in the chloroplast. protoheme,NADPH---hemoprotein reductase:oxygen oxidoreductase (alpha-methene-oxidizing, hydroxylating) (EC 1.14.14.18), encoded by HO4. Imported from aragem model, gpr from Uniprot
- H2O, water + Heme + 2 H+, proton + [PR010301] trans_trans-Farnesyl_diphosphate + 0.306794 prot_standard → Diphosphate, Pyrophosphate + Heme O in the chloroplast. (2E,6E)-farnesyl-diphosphate:protoheme IX farnesyltranstransferase (EC 2.5.1.141), no gene assigned. Evidence and GPR from Uniprot or BRENDA
- 4 H+, proton + 2 Reduced ferredoxin + Biliverdin + 0.639659 prot_Q9SR43 → 2 Oxidized ferredoxin + (3Z)-Phytochromobilin in the chloroplast. (3Z)-phytochromobilin:ferredoxin oxidoreductase (EC 1.3.7.4), encoded by HY2. Evidence and GPR from Uniprot or BRENDA
- Sirohydrochlorin + Fe2+ + 0.29964 prot_Q84JH7 → 2 H+, proton + Siroheme in the chloroplast. S-adenosyl-L-methionine:uroporphyrin-III C-methyltransferase (EC 4.99.1.4), encoded by SIRB. Imported from aragem model, gpr from Uniprot
- 3 O2, oxygen + Heme + 5 H+, proton + 3 [Reduced NADPH---hemoprotein reductase] + 28.1545 prot_Q9C9L4 → 3 H2O, water + CO + Biliverdin + 3 [Oxidized NADPH---hemoprotein reductase] + Fe2+ in the chloroplast. protoheme,NADPH---hemoprotein reductase:oxygen oxidoreductase (alpha-methene-oxidizing, hydroxylating) (EC 1.14.14.18), encoded by HO3. Imported from aragem model, gpr from Uniprot
- 3 O2, oxygen + Heme + 5 H+, proton + 3 [Reduced NADPH---hemoprotein reductase] + 28.3776 prot_O48782 → 3 H2O, water + CO + Biliverdin + 3 [Oxidized NADPH---hemoprotein reductase] + Fe2+ in the chloroplast. protoheme,NADPH---hemoprotein reductase:oxygen oxidoreductase (alpha-methene-oxidizing, hydroxylating) (EC 1.14.14.18), encoded by TED4. Imported from aragem model, gpr from Uniprot
- O2, oxygen + 2 H+, proton + 2 Reduced ferredoxin + Pheophorbide a + 1.58349 prot_Q9FYC2 → 2 Oxidized ferredoxin + Red chlorophyll catabolite in the chloroplast. pheophorbide-a,ferredoxin:oxygen oxidoreductase (biladiene-forming) (EC 1.14.15.17), encoded by ACD1. Imported from aragem model, gpr from Uniprot

Genes: HO4, HO3, TED4, SIRB, UPM1, HY2, HEME2, HEME1, ACD1